AGORA2 Bacteroides pyogenes JCM 10003: NAD metabolism
Organism: Bacteroides pyogenes JCM 10003
10 reactions and 7 genes.

- ATP + NAD+ -> ADP + H+ + NADP+ in the cytosol. NAD Kinase (EC 2.7.1.23), encoded by JCM10003_RS04780.
- dTTP + NAD+ -> dTDP + H+ + NADP+ in the cytosol. NAD kinase (dTTP) (EC 2.7.1.23), encoded by JCM10003_RS04780.
- phosphate + N-Ribosylnicotinamide <-> H+ + Nicotinamide + alpha-D-Ribose 1-phosphate in the cytosol. Purine-Nucleoside Phosphorylase (EC 2.4.2.-, 2.4.2.1), encoded by JCM10003_RS03025.
- H+ + Nicotinate + alpha-D-Ribose 1-phosphate <-> Nicotinate D-ribonucleoside + phosphate in the cytosol. nucleotide phosphatase (EC 2.4.2.1), encoded by JCM10003_RS03025.
- Dihydroxyacetone phosphate + Iminoaspartate -> 2 H2O + phosphate + quinolinate(2-) in the cytosol. quinolinate synthase (EC 4.1.99.-), encoded by JCM10003_RS07715.
- ATP + Deamino-NAD+ + L-glutamine + H2O -> AMP + L-glutamate + H+ + NAD+ + Diphosphate in the cytosol. NAD Synthase (Glutamine-Hydrolysing) (EC 6.3.5.1), no gene assigned.
- H+ + Nicotinate + 5-Phospho-alpha-D-ribose 1-diphosphate -> Nicotinate D-ribonucleotide + Diphosphate in the cytosol. NAPRTase (EC 2.4.2.11), encoded by JCM10003_RS08775.
- ATP + H+ + Nicotinate D-ribonucleotide -> Deamino-NAD+ + Diphosphate in the cytosol. Nicotinate-Nucleotide Adenylyltransferase (EC 2.7.7.1, 2.7.7.18), encoded by JCM10003_RS12450.
- 5,6-Dimethylbenzimidazole + Nicotinate D-ribonucleotide -> N1-(5-Phospho-alpha-D-ribosyl)-5,6-dimethylbenzimidazole + H+ + Nicotinate in the cytosol. Nicotinate-nucleotide dimethylbenzimidazole phosphoribosyltransferase (EC 2.4.2.21), no gene assigned.
- H2O + Nicotinate D-ribonucleotide -> Nicotinate D-ribonucleoside + phosphate in the cytosol. Nicotinate D-Ribonucleotide Phosphohydrolase (EC 3.1.3.-, 3.1.3.5), encoded by JCM10003_RS06130 or JCM10003_RS06125.